# Cardiolipin Biosynthesis CL(16:0/18:1(9Z)/20:0/20:4(8Z,11Z,14Z,17Z)) (SMP0083681, PW084699)

Organism: Caenorhabditis elegans
Category: Metabolic

## Description
Cardiolipin (CL) is an important component of the inner mitochondrial membrane where it constitutes about 20% of the total lipid composition. It is essential for the optimal function of numerous enzymes that are involved in mitochondrial energy metabolism (Wikipedia). Cardiolipin biosynthesis occurs mainly in the mitochondria, but there also exists an alternative synthesis route for CDP-diacylglycerol that takes place in the endoplasmic reticulum. This second route may supplement this pathway. All membrane-localized enzymes are coloured dark green in the image. First, dihydroxyacetone phosphate (or glycerone phosphate) from glycolysis is used by the cytosolic enzyme glycerol-3-phosphate dehydrogenase [NAD(+)] to synthesize sn-glycerol 3-phosphate. Second, the mitochondrial outer membrane enzyme glycerol-3-phosphate acyltransferase esterifies an acyl-group to the sn-1 position of sn-glycerol 3-phosphate to form 1-acyl-sn-glycerol 3-phosphate (lysophosphatidic acid or LPA). Third, the enzyme 1-acyl-sn-glycerol-3-phosphate acyltransferase converts LPA into phosphatidic acid (PA or 1,2-diacyl-sn-glycerol 3-phosphate) by esterifying an acyl-group to the sn-2 position of the glycerol backbone. PA is then transferred to the inner mitochondrial membrane to continue cardiolipin synthesis. Fourth, magnesium-dependent phosphatidate cytidylyltransferase catalyzes the conversion of PA into CDP-diacylglycerol. Fifth, CDP-diacylglycerol--glycerol-3-phosphate 3-phosphatidyltransferase synthesizes phosphatidylglycerophosphate (PGP). Sixth, phosphatidylglycerophosphatase and protein-tyrosine phosphatase dephosphorylates PGP to form phosphatidylglycerol (PG). Last, cardiolipin synthase catalyzes the synthesis of cardiolipin by transferring a phosphatidyl group from a second CDP-diacylglycerol to PG.

## Reactions
1. NADH + Dihydroxyacetone phosphate + Hydrogen Ion => NAD + Glycerol 3-phosphate; catalysed by Glycerol-3-phosphate dehydrogenase [NAD(+)], cytoplasmic (gpdh-2)
2. Palmityl-CoA + Glycerol 3-phosphate => Coenzyme A + LPA(16:0/0:0); catalysed by Probable glycerol-3-phosphate acyltransferase, mitochondrial (acl-6)
3. Oleoyl-CoA + LPA(16:0/0:0) => Coenzyme A + PA(16:0/18:1(9Z)); catalysed by Putative 1-acyl-sn-glycerol-3-phosphate acyltransferase acl-1 (acl-1)
4. Transport: PA(16:0/18:1(9Z)) [Mitochondrial Outer Membrane] => PA(16:0/18:1(9Z)) [Mitochondrial Inner Membrane]
5. PA(16:0/18:1(9Z)) + Cytidine triphosphate => CDP-DG(16:0/18:1(9Z)) + Pyrophosphate; catalysed by Phosphatidate cytidylyltransferase (cdgs-1); EC 2.7.7.41
6. CDP-DG(16:0/18:1(9Z)) + Glycerol 3-phosphate => Cytidine monophosphate + PGP(16:0/18:1(9Z)); catalysed by CDP-diacylglycerol--glycerol-3-phosphate 3-phosphatidyltransferase (pgs-1); EC 2.7.8.5
7. Water + PGP(16:0/18:1(9Z)) => PG(16:0/18:1(9Z)) + Phosphate; catalysed by Uncharacterized protein (F13D11.3)
8. PG(16:0/18:1(9Z)) + CDP-DG(20:0/20:4(8Z,11Z,14Z,17Z)) => Cytidine monophosphate + CL(16:0/18:1(9Z)/20:0/20:4(8Z,11Z,14Z,17Z)); catalysed by Probable cardiolipin synthase (CMP-forming) (crls-1)

## Linked pathways
Glycolysis via Dihydroxyacetone phosphate

## Proteins
Probable glycerol-3-phosphate dehydrogenase 2 (gpdh-2, P34517); Probable cardiolipin synthase (CMP-forming) (crls-1, O01916); Uncharacterized protein (F13D11.3, Q19388); CDP-diacylglycerol--glycerol-3-phosphate 3-phosphatidyltransferase (pgs-1, Q9BL79); Phosphatidate cytidylyltransferase (cdgs-1, P53439); Putative 1-acyl-sn-glycerol-3-phosphate acyltransferase acl-1 (acl-1, Q93841); Probable glycerol-3-phosphate acyltransferase, mitochondrial (acl-6, Q22949)

## Metabolites
CDP-DG(16:0/18:1(9Z)); CDP-DG(20:0/20:4(8Z,11Z,14Z,17Z)); CL(16:0/18:1(9Z)/20:0/20:4(8Z,11Z,14Z,17Z)); Coenzyme A; Cytidine monophosphate; Cytidine triphosphate; Dihydroxyacetone phosphate; Glycerol 3-phosphate; Hydrogen Ion; LPA(16:0/0:0); NAD; NADH; Oleoyl-CoA; PA(16:0/18:1(9Z)); PG(16:0/18:1(9Z)); PGP(16:0/18:1(9Z)); Palmityl-CoA; Phosphate; Pyrophosphate; Water